Path2Models BMID000000140745: Reactions with no subsystem
Organism: Vibrio cholerae serotype O1 (strain MJ-1236)
22 reactions and 49 genes.

reaction | equation | compartment | EC | gene rule | PMID
succinate:acceptor oxidoreductase | AH2 + fumarate(2-) <-> succinate(2-) + an oxidized electron acceptor | intracellular | 1.3.99.1 | VCD_001707 or VCD_001708 or VCD_001709 or VCD_001710 or VCD_002276 or VCD_002277 or VCD_002278 or VCD_002279 | -
R02508 | H(+) + succinate(2-) + cystathionine <-> L-cysteine zwitterion + O-succinyl-L-homoserinate(1-) | intracellular | 2.5.1.48 | VCD_001685 | -
O3-acetyl-L-serine:thiosulfate 2-amino-2-carboxyethyltransferase (reducing, L-cysteine-forming) | H(+) + thioredoxin + trioxidosulfanidosulfate(1-) + O-acetyl-L-serine zwitterion <-> thioredoxin disulfide + acetate + L-cysteine zwitterion + HSO(3)(-) | intracellular | 2.5.1.47, 2.5.1.49, 4.2.99.8 | VCD_001069 or VCD_003281 or VCD_003370 | -
citrate oxaloacetate-lyase (forming acetate from the pro-S carboxymethyl group of citrate) | citrate <-> acetate + oxaloacetate | intracellular | 4.1.3.6 | VCD_003526 or VCD_003527 or VCD_003528 or VCD_002275 | -
methanol:hydrogen-peroxide oxidoreductase | 2 H2O + formaldehyde <-> methanol + hydrogen peroxide | intracellular | 1.11.1.21, 1.11.1.6, 1.11.1.7 | VCD_002792 or VCD_002815 | -
R07462 | C15814 <-> C15815 | intracellular | 2.7.7.73 | VCD_001531 | -
R07465 | 2-iminoacetate + C15815 + L-tyrosine zwitterion <-> 4-methyl-5-(2-phosphonatooxyethyl)thiazole(2-) | intracellular | - | VCD_001533 | -
R07464 | 4-methyl-5-(2-phosphonatooxyethyl)thiazole(2-) <-> C15815 + 1-deoxy-D-xylulose 5-phosphate(2-) + L-tyrosine zwitterion | intracellular | - | VCD_001533 or VCD_001534 | -
Cystathionine L-homocysteine-lyase (deaminating) | H2O + cystathionine <-> homocysteine zwitterion + NH4(+) + pyruvate | intracellular | 4.4.1.8 | VCD_002706 | -
2-Acetolactate pyruvate-lyase (carboxylating) | pyruvate + 2-Hydroxyethyl-ThPP <-> H(+) + 2-acetyllactate + Thiamine diphosphate | intracellular | 2.2.1.6 | VCD_001498 or VCD_001499 or VCD_001873 or VCD_001874 or VCD_002786 | -
pyruvate:NAD+ 2-oxidoreductase (CoA-acetylating) | CoA + pyruvate + NAD(+) <-> NADH(2-) + CO(2) + acetyl-CoA(4-) | intracellular | 1.2.1.-, 1.2.1.51, 1.2.4.1, 1.8.1.4, 2.3.1.12 | VCD_001725 or VCD_001941 or VCD_001942 or VCD_001943 or VCD_002496 | -
Acetyl-CoA:carbon-dioxide ligase (ADP-forming) | acetyl-CoA(4-) + Carboxybiotin-carboxyl-carrier protein <-> malonyl-CoA(5-) + Holo-[carboxylase] | intracellular | 6.4.1.2 | VCD_001324 or VCD_001325 or VCD_002097 or VCD_003338 | -
biotin-carboxyl-carrier-protein:carbon-dioxide ligase (ADP-forming) | ATP + bicarbonate + Holo-[carboxylase] <-> Carboxybiotin-carboxyl-carrier protein + ADP + phosphate | intracellular | 6.3.4.14 | VCD_001325 or VCD_001324 or VCD_002097 or VCD_003338 | -
2-Oxoglutarate dehydrogenase complex | CoA + 2-oxoglutarate + NAD(+) <-> NADH(2-) + CO(2) + succinyl-CoA(5-) | intracellular | 1.2.1.52, 1.2.4.2, 1.8.1.4, 2.3.1.61 | VCD_001725 or VCD_001943 or VCD_002280 or VCD_002281 | -
2-oxoglutarate:[dihydrolipoyllysine-residue succinyltransferase]-lipoyllysine 2-oxidoreductase (decarboxylating, acceptor-succinylating) | 2 H(+) + 2-oxoglutarate + Enzyme N6-(lipoyl)lysine <-> CO(2) + [Dihydrolipoyllysine-residue succinyltransferase] S-succinyldihydrolipoyllysine | intracellular | 1.2.4.2 | VCD_001725 or VCD_001943 or VCD_002280 or VCD_002281 | -
R09094 | H(+) + formate <-> CO(2) + H2 | intracellular | - | VCD_002862 or VCD_002863 or VCD_002864 | -
RXN-13158.c | NAD(+) + (2R,3S)-3-isopropylmalate(2-) <-> NADH(2-) + CO(2) + 4-methyl-2-oxopentanoate | intracellular | 1.1.1.85 | VCD_001865 | -
2-Propyn-1-al:NAD+ oxidoreductase | H2O + prop-2-ynal + NAD(+) <-> 2 H(+) + NADH(2-) + propynoate | intracellular | 1.2.1.3 | VCD_002555 or VCD_003508 | -
L-Histidinol:NAD+ oxidoreductase | 3 H(+) + 2 NADH(2-) + L-histidine zwitterion <-> L-histidinol(1+) + H2O + 2 NAD(+) | intracellular | 1.1.1.23 | VCD_003209 | -
citrate hydroxymutase | isocitrate(3-) <-> citrate | intracellular | 4.2.1.3 | VCD_003001 or VCD_003805 | -
3-isopropylmalate dehydratase | (2S)-2-isopropylmalate(2-) <-> (2R,3S)-3-isopropylmalate(2-) | intracellular | 4.2.1.33 | VCD_001864 or VCD_001863 | -
BIOMASS_REACTION | glycine + L-tyrosine zwitterion + L-aspartate(1-) + L-lysinium(1+) + L-threonine zwitterion + L-isoleucine zwitterion + L-leucine zwitterion + L-valine zwitterion + L-argininium(1+) + L-asparagine zwitterion + glutamate(1-) + L-glutamine zwitterion + L-proline + L-histidine zwitterion + L-alanine zwitterion + L-serine + L-cysteine zwitterion + L-methionine zwitterion + L-phenylalanine + L-tryptophan zwitterion + AMP + GMP(3-) + CMP + UMP(2-) + dAMP + dGMP(2-) + dCMP(2-) + dTMP + glycogen + ATP -> ADP + phosphate + biomass | biomass | - | - | -